One subsystem of AGORA2 Citrobacter freundii ATCC 8090, a genome-scale metabolic model of Citrobacter freundii ATCC 8090, version 2.01: 5 reactions and 6 genes.

1. Carnityl-CoA dehydratse, EC 4.2.1.149
   L-Carnitinyl-CoA <-> crotonobetainyl-CoA + Water  (cytosol)
   Genes: g.23271.CDS.1294

2. 2,3-dihydroxybenzoate adenylate synthase, EC 2.7.7.58
   2,3-Dihydroxybenzoate + ATP + proton -> (2,3-Dihydroxybenzoyl)adenylate + Diphosphate  (cytosol)
   Genes: g.23271.CDS.358

3. NADPH protein-disulfide oxidoreductase
   Nicotinamide adenine dinucleotide phosphate + Protein dithiol <-> proton + Nicotinamide adenine dinucleotide phosphate - reduced + Protein disulfide  (cytosol)
   Genes: g.23271.CDS.2128

4. Tricarballylate oxidase
   Ubiquinone-8 + Tricarballylate -> cis-Aconitate + Ubiquinol-8  (cytosol)
   Genes: (g.23271.CDS.869) and (g.23271.CDS.472)

5. Peptide-methionine thioredoxin-disulfide S-oxidoreductase
   Water + Peptide-L-methionine + Oxidized thioredoxin <-> Peptide-L-methionine (R)-S-oxide + Reduced thioredoxin  (cytosol)
   Genes: g.23271.CDS.3559

Subsystem: Others